Phosphatidylinositol phosphate metabolism in Homo sapiens
Subsystem of blankName (saracardoso/Metabolic_Models), a genome-scale metabolic model of Homo sapiens. It holds 8 reactions and 9 genes.

1. Phosphatidylinositol-3,4-Bisphosphate 4-Phosphatase, EC 3.1.3.66
   H2O + phosphatidylinositol-4,5-bisphosphate <-> 1-phosphatidyl-1D-myo-inositol-5-phosphate + Pi  (nucleus)
   Evidence: PMID 11756679, 7556092, 7567999, 9295334, 9356448
   MetaNetX MNXR102717

2. Phosphatidylinositol-3,4,5-Trisphosphate 3-Phosphatase, EC 3.1.3.67
   1-phosphatidyl-1D-myo-inositol-5-phosphate + H2O -> PI pool + Pi  (nucleus)
   Evidence: PMID 7556092, 9367831
   MetaNetX MNXR103512 Closed in the default model.

3. Phospholipase D, EC 3.1.4.4
   H2O + PI pool -> H+ + inositol + phosphatidate-LD-PI pool  (cytosol)
   Genes: PLD2
   Evidence: PMID 3135804
   MetaNetX MNXR103861

4. Phospholipase D, EC 3.1.4.4
   H2O + PI pool -> H+ + inositol + phosphatidate-LD-PI pool  (endoplasmic reticulum)
   Genes: PLD1
   Evidence: PMID 3135804
   MetaNetX MNXR103861 Closed in the default model.

5. Phosphatidylinositol-3,4-Bisphosphate 4-Phosphatase, EC 3.1.3.66
   H2O + phosphatidylinositol-4,5-bisphosphate <-> Pi + 1-phosphatidyl-1D-myo-inositol-5-phosphate  (mitochondria)
   Genes: OXSM
   Evidence: PMID 11756679, 7556092, 7567999, 9295334, 9356448
   MetaNetX MNXR102717

6. 1-Phosphatidylinositol 4-Kinase, EC 2.7.1.67
   ATP + 1-phosphatidyl-1D-myo-inositol-5-phosphate -> ADP + H+ + phosphatidylinositol-4,5-bisphosphate  (mitochondria)
   Genes: PI4KB or PI4KA
   Evidence: PMID 10358929, 11493657, 7961848, 9211928
   MetaNetX MNXR102819

7. 1-Phosphatidylinositol-4-Phosphate 5-Kinase, EC 2.7.1.68
   ATP + phosphatidylinositol-3,5-bisphosphate -> ADP + H+ + phosphatidylinositol-3,4,5-trisphosphate  (endoplasmic reticulum)
   Genes: PIP4K2A or PIP4K2C or PIP4K2B
   Evidence: PMID 10231032, 10358929, 11493657, 9211928
   MetaNetX MNXR103589 Closed in the default model.

8. Phosphatidylinositol-3,4,5-Trisphosphate 3-Phosphatase, EC 3.1.3.67
   H2O + phosphatidylinositol-3,4,5-trisphosphate -> phosphatidylinositol-3,5-bisphosphate + Pi  (endoplasmic reticulum)
   Genes: TPTE2
   Evidence: PMID 7556092
   MetaNetX MNXR103860 Closed in the default model.